Rhodosporidium toruloides-GEM_v1.3.0 (ranaabarghout/kinGEMs): N-Glycan biosynthesis
Organism: Rhodotorula toruloides NP11
12 reactions and 11 genes.
The model file names no subsystems; reactions are grouped by the subsystem or pathway that their identifiers have in BiGG, VMH, KEGG or MetaCyc, so a group may be only a fragment of its pathway.

reaction | equation | compartment | EC | gene rule | PMID
beta-1,4 mannosyltransferase | GDP-alpha-D-mannose + N,N'-diacetylchitobiosyldiphosphodolichol → beta-D-mannosyldiacetylchitobiosyldiphosphodolichol + GDP | cytoplasm | 2.4.1.142 | RHTO_08101 | -
dolichol kinase | CTP + dolichol → CDP + dolichyl phosphate + H+ | cytoplasm | 2.7.1.108 | RHTO_00452 | -
dolichyl-phosphate D-mannosyltransferase | dolichyl phosphate [cytoplasm] + GDP-alpha-D-mannose [cytoplasm] → dolichyl D-mannosyl phosphate [endoplasmic reticulum] + GDP [cytoplasm] | several | 2.4.1.83 | RHTO_06635 | -
Alpha-1,2-mannosyltransferase ALG9 (EC 2.4.1.259) (EC 2.4.1.261) (Asparagine-linked glycosylation protein 9) (Dol-P-Man:Man(6)GlcNAc(2)-PP-Dol alpha-1,2-mannosyltransferase) (Dol-P-Man:Man(8)GlcNAc(2)-PP-Dol alpha-1,2-mannosyltransferase) | dolichyl D-mannosyl phosphate + G10595 → dolichyl phosphate + H+ + G10596 | endoplasmic reticulum | 2.4.1.259, 2.4.1.261 | RHTO_00321 | -
UDP-N-acetyl-D-glucosamine:dolichyl-phosphate N-acetyl-D-glucosamine phosphotransferase | dolichyl phosphate + UDP-N-acetyl-alpha-D-glucosamine → N-Acetyl-D-glucosaminyldiphosphodolichol + UMP | endoplasmic reticulum | 2.7.8.15 | RHTO_05521 | -
UDPglucose:dolichyl-phosphate beta-D-glucosyltransferase | dolichyl phosphate + UDP-D-glucose → UDP + Dolichyl beta-D-glucosyl phosphate | endoplasmic reticulum | 2.4.1.117 | RHTO_00715 | -
dolichyl beta-D-glucosyl phosphate:D-Glc-alpha-(1->3)-D-Man-alpha-(1->2)-D-Man-alpha-(1->2)-D-Man-alpha-(1->3)-[D-Man-alpha-(1->2)-D-Man-alpha-(1->3)-[D-Man-alpha-(1->2)-D-Man-alpha-(1->6)]-D-Man-alpha-(1->6)]-D-Man-beta-(1->4)-D-GlcNAc-beta-(1->4)-D-GlcNAc-diphosphodolichol alpha-1,3-glucosyltransferase | Dolichyl beta-D-glucosyl phosphate + G10598 → dolichyl phosphate + H+ + G10599 | endoplasmic reticulum | 2.4.1.265 | RHTO_02439 | -
Dol-P-Man:Man(7)GlcNAc(2)-PP-Dol alpha-1,6-mannosyltransferase (EC 2.4.1.260) (Asparagine-linked glycosylation protein 12) (Dolichyl-P-Man:Man(7)GlcNAc(2)-PP-dolichyl-alpha-1,6-mannosyltransferase) (Extracellular mutant protein 39) (Mannosyltransferase ALG12) | dolichyl D-mannosyl phosphate + G10596 → dolichyl phosphate + G10597 | endoplasmic reticulum | 2.4.1.260 | RHTO_05449 | -
Glucosidase 2 subunit alpha (EC 3.2.1.84) (Alpha-glucosidase II subunit alpha) (Glucosidase II subunit alpha) (Reversal of TOR2 lethality protein 2) | H2O + G00171 → D-glucose + G00010 | endoplasmic reticulum | 3.2.1.84 | RHTO_06958 | -
Glucosidase 2 subunit alpha (EC 3.2.1.84) (Alpha-glucosidase II subunit alpha) (Glucosidase II subunit alpha) (Reversal of TOR2 lethality protein 2) | H2O + G00010 → D-glucose + G00011 | endoplasmic reticulum | 3.2.1.84 | RHTO_06958 | -
Endoplasmic reticulum mannosyl-oligosaccharide 1,2-alpha-mannosidase (EC 3.2.1.113) (ER alpha-1,2-mannosidase) (Man(9)-alpha-mannosidase) | 4 H2O + G00011 → G00012 + 4 D-mannose | endoplasmic reticulum | 3.2.1.-, 3.2.1.113 | RHTO_00429 | -
Dolichyl-diphosphooligosaccharide--protein glycosyltransferase subunit STT3 (Oligosaccharyl transferase subunit STT3) (EC 2.4.99.18) | Protein asparagine + G00008 → H+ + Dolichyl diphosphate + G00009 | endoplasmic reticulum | 2.4.99.18 | RHTO_02269 | -